Pathway: Benzoate degradation - Yersinia pestis Pestoides F (biovar Antiqua)
KEGG pathway ypp00362
Organism: Yersinia pestis Pestoides F (biovar Antiqua) (Prokaryotes > Bacteria > Enterobacteria > Yersinia)
Projected from a reference pathway through KEGG orthologs, so not all of it need apply to this organism.
Class: Metabolism > Xenobiotics biodegradation and metabolism

Reactions:
  Cyclohexane-1-carboxylate => trans-4-Hydroxycyclohexanecarboxylate. Cyclohexane-1-carboxylate + 2 Reduced ferredoxin + Oxygen + 2 H+ <=> trans-4-Hydroxycyclohexanecarboxylate + 2 Oxidized ferredoxin + H2O (R13327, EC 1.14.15.40). Catalysed by ferredoxin, 2Fe-2S: YPDSF_2236.
  2-Hydroxymuconate <=> gamma-Oxalocrotonate (R03966, EC 5.3.2.6). Catalysed by 4-oxalocrotonate tautomerase: YPDSF_3355.
  3-Oxoadipyl-CoA => Succinyl-CoA + Acetyl-CoA. Succinyl-CoA + Acetyl-CoA <=> CoA + 3-Oxoadipyl-CoA (R00829, EC 2.3.1.16). Catalysed by acetyl-CoA acyltransferase: YPDSF_2014, YPDSF_3387.
  2-Carboxy-2,5-dihydro-5-oxofuran-2-acetate <=> 2-Oxo-2,3-dihydrofuran-5-acetate. 2-Carboxy-2,5-dihydro-5-oxofuran-2-acetate <=> 2-Oxo-2,3-dihydrofuran-5-acetate + CO2 (R03470, EC 4.1.1.44). Catalysed by 4-carboxymuconolactone decarboxylase: YPDSF_0256, YPDSF_1124.
  Parapyruvate => Pyruvate. Parapyruvate <=> 2 Pyruvate (R00008, EC 4.1.3.17). Catalysed by 4-hydroxy-4-methyl-2-oxoglutarate aldolase: YPDSF_3821.
  3-Hydroxypimeloyl-CoA => 3-Oxopimeloyl-CoA. 3-Hydroxypimeloyl-CoA + NAD+ <=> 3-Oxopimeloyl-CoA + NADH + H+ (R05305, EC 1.1.1.35). Catalysed by 3-hydroxyacyl-CoA dehydrogenase / enoyl-CoA hydratase / 3-hydroxybutyryl-CoA epimerase: YPDSF_2013; 3-hydroxyacyl-CoA dehydrogenase / enoyl-CoA hydratase / 3-hydroxybutyryl-CoA epimerase / enoyl-CoA isomerase: YPDSF_3386.
  3-Oxopimeloyl-CoA => Glutaryl-CoA. 3-Oxopimeloyl-CoA + CoA <=> Glutaryl-CoA + Acetyl-CoA (R05586, EC 2.3.1.16). Catalysed by acetyl-CoA acyltransferase: YPDSF_2014, YPDSF_3387.
  Crotonoyl-CoA => (S)-3-Hydroxybutanoyl-CoA. (S)-3-Hydroxybutanoyl-CoA <=> Crotonoyl-CoA + H2O (R03026, EC 4.2.1.17). Catalysed by 3-hydroxyacyl-CoA dehydrogenase / enoyl-CoA hydratase / 3-hydroxybutyryl-CoA epimerase: YPDSF_2013; 3-hydroxyacyl-CoA dehydrogenase / enoyl-CoA hydratase / 3-hydroxybutyryl-CoA epimerase / enoyl-CoA isomerase: YPDSF_3386.
  Acetoacetyl-CoA => Acetyl-CoA. 2 Acetyl-CoA <=> CoA + Acetoacetyl-CoA (R00238, EC 2.3.1.16). Catalysed by acetyl-CoA acyltransferase: YPDSF_2014, YPDSF_3387.
  (1E)-4-Oxobut-1-ene-1,2,4-tricarboxylate => 4-Carboxy-4-hydroxy-2-oxoadipate. 4-Carboxy-4-hydroxy-2-oxoadipate <=> (1E)-4-Oxobut-1-ene-1,2,4-tricarboxylate + H2O (R04478, EC 4.2.1.83). Catalysed by 4-oxalomesaconate hydratase: YPDSF_3820.
  4-Carboxy-4-hydroxy-2-oxoadipate <=> Oxaloacetate + Pyruvate (R00350, EC 4.1.3.17). Catalysed by 4-hydroxy-4-methyl-2-oxoglutarate aldolase: YPDSF_3821.

Compounds on the reference map, across all species:
Pyruvate; Acetyl-CoA; Oxaloacetate; Acetaldehyde; Catechol; Succinyl-CoA; Phenol; 4-Hydroxybenzoate; Benzoate; 2,3-Dihydroxybenzoate; 3,4-Dihydroxybenzoate; Acetoacetyl-CoA; Benzoyl-CoA; Glutaryl-CoA; Hydroquinone; 3-Hydroxybenzoate; 2-Hydroxy-2,4-pentadienoate; 2,5-Dihydroxybenzoate; 2-Hydroxymuconate semialdehyde; 3-Oxoadipate; Crotonoyl-CoA; Pimeloyl-CoA; (S)-3-Hydroxybutanoyl-CoA; 3-Carboxy-cis,cis-muconate; 2-Carboxy-2,5-dihydro-5-oxofuran-2-acetate; Benzene; Resorcinol; 2-Maleylacetate; 3-Oxoadipyl-CoA; Glutaconyl-1-CoA; cis,cis-Muconate; 2-Hydroxymuconate; 4-Methoxybenzoate; Benzene-1,2,4-triol; 4-Hydroxybenzoyl-CoA; gamma-Oxalocrotonate; 2-Oxo-2,3-dihydrofuran-5-acetate; 4-Hydroxy-2-oxopentanoate; 2-Pyrone-4,6-dicarboxylate; 3-Hydroxy-cis,cis-muconate; cis-1,2-Dihydrobenzene-1,2-diol; 4-Carboxy-4-hydroxy-2-oxoadipate; (1E,3E)-4-Hydroxybuta-1,3-diene-1,2,4-tricarboxylate; (1E)-4-Oxobut-1-ene-1,2,4-tricarboxylate; 3-Carboxy-2-hydroxymuconate semialdehyde; 4-Carboxy-2-hydroxymuconate semialdehyde; 3-Carboxy-2,5-dihydro-5-oxofuran-2-acetate; 2-Hydroxy-2-hydropyrone-4,6-dicarboxylate; Parapyruvate; 4-Methylene-2-oxoglutarate; (1R,6S)-1,6-Dihydroxycyclohexa-2,4-diene-1-carboxylate; Cyclohexa-1,5-diene-1-carbonyl-CoA; 2-Aminobenzenesulfonate; 3-Sulfocatechol; 3-Hydroxypimeloyl-CoA; 3-Oxopimeloyl-CoA; 6-Carboxyhex-2-enoyl-CoA; 6-Hydroxycyclohex-1-ene-1-carbonyl-CoA; Cyclohexa-2,5-diene-1-carbonyl-CoA; Cyclohexa-1,4-diene-1-carbonyl-CoA; Cyclohex-1-ene-1-carbonyl-CoA; 2-Hydroxycyclohexane-1-carbonyl-CoA; 2-Oxocyclohexane-1-carbonyl-CoA; 6-Oxocyclohex-1-ene-1-carbonyl-CoA; Cyclohexane-1-carboxylate; Cyclohexane-1-carbonyl-CoA; 5-Carboxy-2-pentenoyl-CoA; (S)-5-Oxo-2,5-dihydrofuran-2-acetate; 3,4-Didehydroadipyl-CoA; 3,4-Didehydroadipyl-CoA semialdehyde; 2,3-Epoxy-2,3-dihydrobenzoyl-CoA; 2,6-Dihydroxybenzoate
